AGORA2 Staphylococcus aureus HI010: Biotin metabolism
Organism: Staphylococcus aureus HI010
5 reactions and 6 genes.

- L-alanine + H+ + Pimeloyl-CoA <=> 8-Amino-7-oxononanoate + CO2 + CoA in the cytosol. 8-amino-7-oxononanoate synthase (EC 2.3.1.47), no gene assigned. MetaNetX MNXR733.
- 8-Amino-7-oxononanoate + S-Adenosyl-L-methionine <=> S-Adenosyl-4-methylthio-2-oxobutanoate + 7,8-Diaminononanoate in the cytosol. adenosylmethionine-8-amino-7-oxononanoate transaminase (EC 2.6.1.62), encoded by 1156995.3.368.peg. MetaNetX MNXR700.
- ATP + CO2 + 7,8-Diaminononanoate => ADP + Dethiobiotin + 3 H+ + phosphate in the cytosol. dethiobiotin synthase (EC 6.3.3.3), encoded by 1156995.3.369.peg. MetaNetX MNXR1455.
- S-Adenosyl-L-methionine + Dethiobiotin + Sulfur => Biotin + 5-Deoxyadenosine + H+ + L-methionine in the cytosol. Biotin synthase (EC 2.8.1.6), encoded by 1156995.3.367.peg. MetaNetX MNXR81823.
- Holocarboxylase (biotin covalent bound to Lys residue of apoC) + ATP + Bicarbonate => ADP + Carboxybiotin-carboxyl-carrier protein + H+ + phosphate in the cytosol. biotin-carboxyl-carrier-protein:carbon-dioxide ligase (ADP-forming), encoded by SUU_RS14975 and SUU_RS14980 and unknown gene and SUU_RS14330.